Phosphatidylethanolamine Biosynthesis PE(22:5(7Z,10Z,13Z,16Z,19Z)/18:1(11Z)) (SMP0150841, PW152510)

Organism: Bos taurus
Category: Metabolite Pathway / Metabolic
Propagated by homology from SMP0015786

Description:
Phosphatidylethanolamines (PE) are a class of phospholipids that incorporate a phosphoric acid headgroup into a diacylglycerol backbone. They are the second most abundant phospholipid in eukaryotic cell membranes, and contrary to phosphatidylcholine, it is concentrated with phosphatidylserine in the cell membrane's inner leaflet. In Homo sapiens, there exist two phosphatidylethanolamine biosynthesis pathways. In the visualization, all enzymes that are dark green in colour are membrane-localized. The first pathway synthesizes phosphatidylethanolamine from ethanolamine via the Kennedy pathway. First, the cytosol-localized enzyme choline/ethanolamine kinase catalyzes the conversion of choline into phosphocholine. Second, choline-phosphate cytidylyltransferase, localized to the endoplasmic reticulum membrane, catalyzes the conversion of phosphocholine to CDP-choline. Last, choline/ethanolaminephosphotransferase catalyzes phosphatidylcholine biosynthesis from CDP-choline. It requires either magnesium or manganese ions as cofactors. Phosphatidylethanolamine is also synthesized from phosphatidylserine at the mitochondrial inner membrane by phosphatidylserine decarboxylase. Phosphatidylserine, itself, is synthesized using a base-exchange reaction with phosphatidylcholine. This reaction is catalyzed by phosphatidylserine synthase which is located in the endoplasmic reticulum membrane.

Proteins:
Ethanolamine-phosphate cytidylyltransferase (PCYT2, Q5EA75)

Metabolites:
Adenosine diphosphate; Adenosine triphosphate; Carbon dioxide; CDP-ethanolamine; Choline; Cytidine monophosphate; Cytidine triphosphate; DG(22:5(7Z,10Z,13Z,16Z,19Z)/18:1(11Z)/0:0); Ethanolamine; Hydrogen Ion; L-Serine; O-Phosphoethanolamine; PC(22:5(7Z,10Z,13Z,16Z,19Z)/18:1(11Z)); PE(22:5(7Z,10Z,13Z,16Z,19Z)/18:1(11Z)); Phosphatidylcholine; PS(22:5(7Z,10Z,13Z,16Z,19Z)/18:1(11Z)); Pyrophosphate

Reactions among these elements:
1. Ethanolamine + Adenosine triphosphate => O-Phosphoethanolamine + Adenosine diphosphate + Hydrogen Ion; catalyst: Choline/ethanolamine kinase
2. Cytidine triphosphate + O-Phosphoethanolamine => Pyrophosphate + CDP-ethanolamine; catalyst: Ethanolamine-phosphate cytidylyltransferase (PCYT2)
3. CDP-ethanolamine + DG(22:5(7Z,10Z,13Z,16Z,19Z)/18:1(11Z)/0:0) => Cytidine monophosphate + PE(22:5(7Z,10Z,13Z,16Z,19Z)/18:1(11Z)); catalyst: Choline/ethanolaminephosphotransferase
4. PC(22:5(7Z,10Z,13Z,16Z,19Z)/18:1(11Z)) + L-Serine => Choline + PS(22:5(7Z,10Z,13Z,16Z,19Z)/18:1(11Z)); catalyst: Phosphatidylserine synthase
5. PS(22:5(7Z,10Z,13Z,16Z,19Z)/18:1(11Z)) => PE(22:5(7Z,10Z,13Z,16Z,19Z)/18:1(11Z)) + Carbon dioxide; catalyst: Phosphatidylserine decarboxylase

References:
PMID 19393038, PMID 16305752, PMID 6859873